Glucosinolate biosynthesis in Brucella melitensis (strain M5-90)
Subsystem of Path2Models BMID000000140555, a genome-scale metabolic model of Brucella melitensis (strain M5-90). It holds 3 reactions and 1 gene.
The model assigns no subsystems; reactions are grouped by the KEGG pathway of their KEGG reaction, so a group may be only a fragment of its pathway. Arrows are two-way because the pipeline did not curate directions.

reaction | equation | compartment | EC | gene rule | PMID
L-Valine:2-oxoglutarate aminotransferase | 3-methyl-2-oxobutanoate + L-glutamate ⇌ L-valine zwitterion + 2-oxoglutarate | intracellular | 2.6.1.42, 2.6.1.6 | BM590_B0635 | -
L-Isoleucine:2-oxoglutarate aminotransferase | 2-oxoglutarate + L-isoleucine zwitterion ⇌ (S)-3-methyl-2-oxovalerate + L-glutamate | intracellular | 2.6.1.42, 2.6.1.67 | BM590_B0635 | -
L-Leucine:2-oxoglutarate aminotransferase | 4-methyl-2-oxopentanoate + L-glutamate ⇌ L-leucine zwitterion + 2-oxoglutarate | intracellular | 2.6.1.42, 2.6.1.6, 2.6.1.67 | BM590_B0635 | -